Pathway: Sulfur cycle - Amycolatopsis mediterranei S699
KEGG pathway amm01320
Organism: Amycolatopsis mediterranei S699 (Prokaryotes > Bacteria > Actinomycetota > Amycolatopsis)
Projected from a reference pathway through KEGG orthologs, so not all of it need apply to this organism.
Class: Pathway map

Assimilatory sulfate reduction, sulfate => H2S (module M00176, complete in this genome)
Step 1: Sulfate => Adenylyl sulfate. ATP + Sulfate <=> Diphosphate + Adenylyl sulfate (R00529, EC 2.7.7.4). Catalysed by bifunctional enzyme CysN/CysC: cysC (AMES_2816); sulfate adenylyltransferase subunit 1: cysN (AMES_6561); sulfate adenylyltransferase subunit 2: cysD (AMES_2817), cysD (AMES_6560).
Step 2: Adenylyl sulfate => 3'-Phosphoadenylyl sulfate. ATP + Adenylyl sulfate <=> ADP + 3'-Phosphoadenylyl sulfate (R00509, EC 2.7.1.25). Catalysed by bifunctional enzyme CysN/CysC: cysC.
Step 3: 3'-Phosphoadenylyl sulfate => Sulfite. Thioredoxin + 3'-Phosphoadenylyl sulfate <=> Thioredoxin disulfide + Sulfite + Adenosine 3',5'-bisphosphate (R02021, EC 1.8.4.8). Catalysed by phosphoadenosine phosphosulfate reductase: cysH (AMES_6559).
Step 4: Sulfite => Hydrogen sulfide. Hydrogen sulfide + 6 Oxidized ferredoxin + 3 H2O <=> Sulfite + 6 Reduced ferredoxin + 6 H+ (R00859, EC 1.8.7.1). Catalysed by sulfite reductase (ferredoxin): nirA (AMES_6557).

Further reactions
  Hydrogen sulfide => L-Cysteine. O-Acetyl-L-serine + Hydrogen sulfide <=> L-Cysteine + Acetate (R00897, EC 2.5.1.47). Catalysed by cysteine synthase: cysK (AMES_0505), cysK (AMES_8164).

Other genes on the map
  AMES_5396: integral membrane protein [K16937; EC 1.8.5.2]

Modules complete in this genome
  Assimilatory sulfate reduction, sulfate => H2S (M00176)
